One subsystem of Path2Models BMID000000142037, a genome-scale metabolic model of Clostridium botulinum (strain ATCC 19397 / Type A): 24 reactions and 57 genes.
The model assigns no subsystems; reactions are grouped by the KEGG pathway of their KEGG reaction, so a group may be only a fragment of its pathway. Arrows are two-way because the pipeline did not curate directions.

1. 2-oxoglutarate:ferredoxin oxidoreductase (decarboxylating), EC 1.2.7.3
   2 H(+) + CO(2) + 2 reduced ferredoxin + succinyl-CoA(5-) ⇌ CoA + 2 oxidized ferredoxin + 2-oxoglutarate  (intracellular)
   Genes: CLB_3479 or CLB_3480 or CLB_0739 or CLB_1651

2. Isocitrate:NADP+ oxidoreductase (decarboxylating), EC 1.1.1.42
   CO(2) + 2-oxoglutarate + NADPH ⇌ NADP(+) + isocitrate(3-)  (intracellular)
   Genes: CLB_0452

3. isocitrate hydro-lyase (cis-aconitate-forming), EC 4.2.1.3
   H2O + cis-aconitate(3-) ⇌ isocitrate(3-)  (intracellular)
   Genes: CLB_0451

4. 5,10-methylenetetrahydrofolate:NADP+ oxidoreductase, EC 1.5.1.5
   (6R)-5,10-methylenetetrahydrofolate + NADP(+) ⇌ (6R)-5,10-methenyltetrahydrofolate + NADPH  (intracellular)
   Genes: CLB_1203 or MetaCyc_GH1E_1184_MONOMER

5. 5,10-Methenyltetrahydrofolate 5-hydrolase (decyclizing), EC 3.5.4.9, 6.3.4.3
   H2O + (6R)-5,10-methenyltetrahydrofolate ⇌ H(+) + 10-formyltetrahydrofolate(2-)  (intracellular)
   Genes: CLB_1203 or MetaCyc_GH1E_1183_MONOMER

6. Formate:tetrahydrofolate ligase (ADP-forming), EC 3.5.4.9, 6.3.4.3
   ATP + formate + (6S)-5,6,7,8-tetrahydrofolate ⇌ 10-formyltetrahydrofolate(2-) + ADP + phosphate  (intracellular)
   Genes: CLB_3598 or CLB_2838 or CLB_2839 or MetaCyc_GH1E_3558_MONOMER

7. carbon-monoxide,water:ferredoxin oxidoreductase, EC 1.2.7.4
   CO(2) + reduced ferredoxin ⇌ oxidized ferredoxin + H2O + carbon monoxide(1+)  (intracellular)
   Genes: CLB_0304 or CLB_1315 or CLB_1359 or CLB_1360 or CLB_2157

8. pyruvate:ferredoxin 2-oxidoreductase (CoA-acetylating), EC 1.2.7.-, 1.2.7.1
   H(+) + CO(2) + reduced ferredoxin + acetyl-CoA(4-) ⇌ CoA + oxidized ferredoxin + pyruvate  (intracellular)
   Genes: CLB_1223 or CLB_2701 or CLB_0739 or CLB_1647 or CLB_1648 or CLB_1650 or CLB_1651 or CLB_2055 or CLB_3219 or CLB_3252 or MetaCyc_GH1E_1204_MONOMER or MetaCyc_GH1E_2670_MONOMER

9. Pyruvate:carbon-dioxide ligase (ADP-forming), EC 6.4.1.1
   pyruvate + ATP + bicarbonate ⇌ H(+) + oxaloacetate + ADP + phosphate  (intracellular)
   Genes: CLB_3368 or MetaCyc_GH1E_3333_MONOMER

10. (S)-malate:NAD+ oxidoreductase, EC 1.1.1.299, 1.1.1.37, 1.1.1.38
   H(+) + NADH(2-) + oxaloacetate ⇌ NAD(+) + (S)-malate  (intracellular)
   Genes: MetaCyc_GH1E_1519_MONOMER

11. (S)-malate hydro-lyase (fumarate-forming), EC 4.2.1.2
   H2O + fumarate(2-) ⇌ (S)-malate  (intracellular)
   Genes: CLB_3497 or CLB_3498 or MetaCyc_GH1E_3463_MONOMER

12. 5-methyltetrahydrofolate:NAD+ oxidoreductase, EC 1.5.1.20
   H(+) + NADH(2-) + (6R)-5,10-methylenetetrahydrofolate ⇌ 5-methyltetrahydrofolate(2-) + NAD(+)  (intracellular)
   Genes: CLB_1639 or MetaCyc_GH1E_1616_MONOMER

13. (S)-3-Hydroxybutanoyl-CoA:NAD+ oxidoreductase, EC 1.1.1.157, 1.1.1.211, 1.1.1.35
   H(+) + NADH(2-) + acetoacetyl-CoA(4-) ⇌ (S)-3-hydroxybutanoyl-CoA(4-) + NAD(+)  (intracellular)
   Genes: CLB_3237

14. (S)-3-Hydroxybutanoyl-CoA hydro-lyase, EC 4.2.1.-, 4.2.1.116, 4.2.1.17, 4.2.1.55
   H2O + crotonoyl-CoA(4-) ⇌ (S)-3-hydroxybutanoyl-CoA(4-)  (intracellular)
   Genes: CLB_3238 or MetaCyc_GH1E_3204_MONOMER

15. ATP:pyruvate,phosphate phosphotransferase, EC 2.7.9.1
   pyruvate + ATP + phosphate ⇌ H(+) + diphosphate(3-) + AMP + phosphoenolpyruvate  (intracellular)
   Genes: CLB_2905 or MetaCyc_GH1E_2871_MONOMER

16. ATP:pyruvate,water phosphotransferase, EC 2.7.9.2
   H2O + pyruvate + ATP ⇌ 2 H(+) + AMP + phosphoenolpyruvate + phosphate  (intracellular)
   Genes: CLB_2523 or CLB_3428 or MetaCyc_GH1E_2492_MONOMER

17. Acetate:CoA ligase (AMP-forming), EC 6.2.1.1
   diphosphate(3-) + AMP + acetyl-CoA(4-) ⇌ CoA + acetate + ATP  (intracellular)
   Genes: MetaCyc_GH1E_3314_MONOMER

18. ATP:acetate phosphotransferase, EC 2.7.2.1, 2.7.2.15
   acetyl phosphate(2-) + ADP ⇌ acetate + ATP  (intracellular)
   Genes: CLB_2324 or MetaCyc_GH1E_2299_MONOMER

19. citrate hydro-lyase (cis-aconitate-forming), EC 4.2.1.3, 4.2.1.4
   H2O + cis-aconitate(3-) ⇌ citrate  (intracellular)
   Genes: CLB_0451 or MetaCyc_GH1E_437_MONOMER

20. Acetyl-CoA:acetyl-CoA C-acetyltransferase, EC 2.3.1.16, 2.3.1.9
   CoA + acetoacetyl-CoA(4-) ⇌ 2 acetyl-CoA(4-)  (intracellular)
   Genes: CLB_3236

21. acetyl-CoA:phosphate acetyltransferase, EC 2.3.1.8
   CoA + acetyl phosphate(2-) ⇌ acetyl-CoA(4-) + phosphate  (intracellular)
   Genes: CLB_2044 or CLB_2325 or MetaCyc_GH1E_3115_MONOMER or MetaCyc_GH1E_2300_MONOMER

22. Acetyl-CoA:carbon-dioxide ligase (ADP-forming), EC 6.4.1.2
   H(+) + malonyl-CoA(5-) + ADP + phosphate ⇌ acetyl-CoA(4-) + ATP + bicarbonate  (intracellular)
   Genes: CLB_3674 or CLB_3675 or CLB_3676 or CLB_3678

23. Vinylacetyl-CoA delta3-delta2-isomerase, EC 5.3.3.3
   crotonoyl-CoA(4-) ⇌ vinylacetyl-CoA(4-)  (intracellular)

24. 4-hydroxybutanoyl-CoA hydro-lyase, EC 4.2.1.120
   H2O + vinylacetyl-CoA(4-) ⇌ 4-hydroxybutyryl-CoA(4-)  (intracellular)

Subsystem: Carbon fixation pathways in prokaryotes